SRR22360825_bin.2 (ParkinsonLab/Chicken_microbiome): NAD de novo biosynthesis I (from aspartate)
Organism: an organism or community that the file does not name
6 reactions and 3 genes.

1. deamido-NAD+:ammonia ligase (AMP-forming), EC 6.3.5.1
   ATP + NH3 + Deamido-NAD -> AMP + 2 H+ + PPi + NAD  (cytosol)
   Genes: k141_22403_44_1660
   KEGG R00189; MetaNetX MNXR101897

2. Deamido-NAD+:L-glutamine amido-ligase (AMP-forming), EC 6.3.5.1
   ATP + H2O + Deamido-NAD + L-Glutamine -> AMP + 2 H+ + PPi + NAD + L-Glutamate  (cytosol)
   Genes: k141_22403_44_1660
   KEGG R00257; MetaNetX MNXR97678

3. L-Aspartic acid:oxygen oxidoreductase (deaminating), EC 1.4.3.16
   H2O + L-Aspartate + O2 -> NH3 + Oxaloacetate + H2O2  (cytosol)
   Genes: k141_17064_1936_707
   KEGG R00357; MetaNetX MNXR96088

4. L-aspartate:oxygen oxidoreductase, EC 1.4.3.16
   L-Aspartate + O2 -> H+ + H2O2 + Iminoaspartate  (cytosol)
   Genes: k141_17064_1936_707
   KEGG R00481; MetaNetX MNXR96094

5. glycerone phosphate:iminosuccinate alkyltransferase (cyclizing), EC 2.5.1.72
   Iminoaspartate + Glycerone-phosphate -> 2 H2O + Phosphate + Quinolinate  (cytosol)
   Genes: k141_54914_3037_2156
   KEGG R04292; MetaNetX MNXR103400

6. L-aspartate : fumarate oxidoreductase (deaminating), EC 1.4.3.16
   L-Aspartate + Fumarate -> H+ + Iminoaspartate + Succinate  (cytosol)
   Genes: k141_17064_1936_707